Folate biosynthesis in an organism or community that the file does not name
Subsystem of S31_minglc_871_04-11-2021 (andreas-wagner-uzh/community-assembly-2022), a genome-scale metabolic model of an organism or community that the file does not name. It holds 4 reactions.
The model file names no subsystems; reactions are grouped by the subsystem or pathway that their identifiers have in BiGG, VMH, KEGG or MetaCyc, so a group may be only a fragment of its pathway.

reaction | equation | compartment | EC | gene rule | PMID
Tetrahydrobiopterin:NADP+ oxidoreductase | NADPH + H+ + 6-Lactoyl-5,6,7,8-tetrahydropterin -> NADP + Tetrahydrobiopterin | cytosol | - | - | -
2-Amino-4-hydroxy-6-(erythro-1,2,3-trihydroxypropyl) | 3 H2O + ahdt -> 3 Phosphate + dhnpt | cytosol | - | - | -
2-Amino-4-hydroxy-6-(D-erythro-1,2,3-trihydroxypropyl)-7,8- | dhnpt -> gcald + 6-hydroxymethyl dihydropterin | cytosol | - | - | -
2-Amino-4-hydroxy-6-hydroxymethyl-7,8-dihydropteridine:4- | 4abz + 6-hydroxymethyl dihydropterin -> H2O + dhpt | cytosol | - | - | -